One subsystem of AGORA2 Escherichia coli DEC3E, a genome-scale metabolic model of Escherichia coli DEC3E, version 2.01: 18 reactions and 26 genes.

reaction | equation | compartment | EC | gene rule | PMID
5-Hydroxy-L-Tryptophan Decarboxy-Lyase | 5-hydroxy-L-tryptophan + proton => Carbon dioxide + Serotonin | cytosol | 4.1.1.28 | BC54_RS00140 or WP_001005582.1 | -
5-Hydroxykynurenamine Decarboxy-Lyase | 5-hydroxykynurenine + proton => 5-Hydroxykynurenamine + Carbon dioxide | cytosol | 4.1.1.28 | BC54_RS00140 or WP_001005582.1 | -
Acetyl Coenzyme A C-Acetyltransferase | 2 Acetyl-CoA <=> Acetoacetyl-CoA + Coenzyme A | cytosol | 2.3.1.9 | (BC54_RS02615 or WP_000531969.1 or BC54_RS10210 or WP_000438736.1) or (BC54_RS07790 or WP_000656027.1 or BC54_RS10210 or BC54_RS02615) | -
anthranilate synthase | chorismate + L-glutamine => anthranilate + L-glutamate + proton + Pyruvate | cytosol | 4.1.3.27 | 868147.3.2322_1.peg or 868147.3.2323_2_5.peg | -
anthranilate phosphoribosyltransferase | anthranilate + 5-Phospho-alpha-D-ribose 1-diphosphate => Diphosphate + N-(5-Phospho-D-ribosyl)anthranilate | cytosol | 2.4.2.18 | 868147.3.2323_2_5.peg | -
phosphoribosylanthranilate isomerase | N-(5-Phospho-D-ribosyl)anthranilate <=> 1-(2-Carboxyphenylamino)-1-deoxy-D-ribulose 5-phosphate | cytosol | 5.3.1.24 | 868147.3.2324_9_6.peg | -
indole-3-glycerol-phosphate synthase | 1-(2-Carboxyphenylamino)-1-deoxy-D-ribulose 5-phosphate + proton => C-(3-Indolyl)-glycerol 3-phosphate + Carbon dioxide + Water | cytosol | 4.1.1.48 | 868147.3.2324_9_6.peg | -
tryptophan synthase (indoleglycerol phosphate) | C-(3-Indolyl)-glycerol 3-phosphate + L-serine => Glyceraldehyde 3-phosphate + Water + L-tryptophan | cytosol | 4.2.1.20 | 868147.3.2325_11.peg or 868147.3.2326_10.peg | -
(1S,2R)-1-C-(indol-3-yl)glycerol 3-phosphate | C-(3-Indolyl)-glycerol 3-phosphate <=> Glyceraldehyde 3-phosphate + Indole | cytosol | 4.2.1.20 | (BC54_RS15045 and BC54_RS15050) or BC54_RS22615 | -
tryptophan synthase (indole) | Indole + L-serine => Water + L-tryptophan | cytosol | 4.2.1.122, 4.2.1.20 | (BC54_RS15045 and BC54_RS15050) or BC54_RS22615 | -
L-Tryptophan Decarboxy-Lyase | proton + L-tryptophan => Carbon dioxide + Tryptamine | cytosol | 4.1.1.28 | BC54_RS00140 or WP_001005582.1 | -
Tryptophan 2-monooxygenase | O2 + L-tryptophan => Carbon dioxide + Water + Indole-3-acetamide | cytosol | 1.13.12.3 | - | -
Tryptophanase (L-tryptophan) irreversible | Water + L-tryptophan => Indole + Ammonium + Pyruvate | cytosol | - | - | -
anthranilate synthase 2 | chorismate + Ammonium => anthranilate + Water + proton + Pyruvate | cytosol | 4.1.3.27 | (BC54_RS15060 and BC54_RS15065) or (BC54_RS22805 or WP_000052201.1) | -
5-(2-Formylethyl)-4,6-dihydroxypicolinate: NADP+ Oxidoreductase | 5-(beta-Formylethyl)-4,6-dihydroxypicolinate + Water + Nicotinamide adenine dinucleotide phosphate <=> 5-(beta-Carboxyethyl)-4,6-dihydroxypicolinate + 2 proton + Nicotinamide adenine dinucleotide phosphate - reduced | cytosol | - | BC54_RS05105 or WP_000799956.1 | -
5-(2-Formylethyl)-4,6-dihydroxypicolinate: NAD+ Oxidoreductase | 5-(beta-Formylethyl)-4,6-dihydroxypicolinate + Water + Nicotinamide adenine dinucleotide <=> 5-(beta-Carboxyethyl)-4,6-dihydroxypicolinate + 2 proton + Nicotinamide adenine dinucleotide - reduced | cytosol | - | WP_000799956.1 or BC54_RS05105 | -
Catalase | 2 3-hydroxyanthranilate + 4 O2 => Cinnavalininate + 2 Hydrogen peroxide + 4 proton + 2 superoxide | cytosol | 1.11.1.6 | BC54_RS00075 or BC54_RS14220 or WP_000488340.1 | -
Picolinic Acid Decarboxylase | cis,cis-2-amino-3-(3-oxoprop-1-enyl)but-2-enedioate + proton => 2-aminomuconate 6-semialdehyde(1-) + Carbon dioxide | cytosol | 4.1.1.45 | WP_001301499.1 | -

Genes: BC54_RS00140, WP_001005582.1, BC54_RS02615, WP_000531969.1, BC54_RS10210, WP_000438736.1, BC54_RS07790, WP_000656027.1, 868147.3.2323_2_5.peg, 868147.3.2322_1.peg, BC54_RS15060, BC54_RS15065, BC54_RS22805, WP_000052201.1, BC54_RS05105, WP_000799956.1, BC54_RS00075, BC54_RS14220, WP_000488340.1, 868147.3.2324_9_6.peg, WP_001301499.1, 868147.3.2325_11.peg, 868147.3.2326_10.peg, BC54_RS15045, BC54_RS15050, BC54_RS22615

Subsystem: Tryptophan metabolism